Galactose metabolism in Chlamydia psittaci Mat116
Subsystem of Path2Models BMID000000142561, a genome-scale metabolic model of Chlamydia psittaci Mat116. It holds 4 reactions and 1 gene.
The model assigns no subsystems; reactions are grouped by the KEGG pathway of their KEGG reaction, so a group may be only a fragment of its pathway. Arrows are two-way because the pipeline did not curate directions.

- H(+) + D-tagatose 1,6-bisphosphate + ADP <-> ATP + D-tagatofuranose 6-phosphate(2-) in the intracellular. ATP:D-tagatose-6-phosphate 1-phosphotransferase (EC 2.7.1.11, 2.7.1.144, 2.7.1.145, 2.7.1.56), encoded by AO9_03120. KEGG R03236.
- 2 H(+) + D-tagatose 1,6-bisphosphate + CDP <-> CTP(3-) + D-tagatofuranose 6-phosphate(2-) in the intracellular. CTP:D-Tagatose 6-phosphate 1-phosphotransferase (EC 2.7.1.11), encoded by AO9_03120. KEGG R03237.
- 2 H(+) + D-tagatose 1,6-bisphosphate + UDP <-> UTP (3-) + D-tagatofuranose 6-phosphate(2-) in the intracellular. UTP:D-Tagatose 6-phosphate 1-phosphotransferase (EC 2.7.1.11), encoded by AO9_03120. KEGG R03238.
- 2 H(+) + D-tagatose 1,6-bisphosphate + IDP <-> ITP(3-) + D-tagatofuranose 6-phosphate(2-) in the intracellular. ITP:D-Tagatose 6-phosphate 1-phosphotransferase (EC 2.7.1.11), encoded by AO9_03120. KEGG R03239.